Pentose and glucuronate interconversions in Lactobacillus ultunensis
Subsystem of 227945.7 (emmamglass/ProbioticsAndWomensHealth), a genome-scale metabolic model of Lactobacillus ultunensis. It holds 3 reactions and 5 genes.
The model file names no subsystems; reactions are grouped by the subsystem or pathway that their identifiers have in BiGG, VMH, KEGG or MetaCyc, so a group may be only a fragment of its pathway.
Gene identifiers with a prefix, such as lgl:AO203_04310, appear to be sequence matches in KEGG and can belong to other species.

1. GALU (rxn38117_c), EC 2.7.7.9
   UTP + Glucose-1-phosphate <=> PPi + UDP-glucose  (cytosol)
   Genes: lgl:AO203_04310 or lhv:lhe_0438 or lam:LA2_03235

2. D-xylose:NADP+ 1-oxidoreductase (rxn15188_c), EC 1.1.1.179
   beta-D-Xylose + NADP <=> D-Xylonolactone + NADPH + H+  (cytosol)
   Genes: ppol:X809_04420

3. 2,3-cis-polyol(DPN) dehydrogenase (C3-5) (rxn37675_c), EC 1.1.1.9
   Xylitol + NAD <=> D-Lyxulose + NADH + H+  (cytosol)
   Genes: lko:ABN16_04195

Genes: lgl:AO203_04310, lhv:lhe_0438, lam:LA2_03235, ppol:X809_04420, lko:ABN16_04195